# Phenylalanine Metabolism (SMP0436575)

Organism: Acinetobacter radioresistens NIPH 2130
Category: Metabolite Pathway / Metabolic
Propagated by homology from SMP0000938

## Description
The pathways of the metabolism of phenylalaline begins with the conversion of chorismate to prephenate through a P-protein (chorismate mutase:pheA). Prephenate then interacts with a hydrogen ion through the same previous enzyme resulting in a release of carbon dioxide, water and a phenolpyruvic acid. Three enzymes those enconde by tyrB, aspC and ilvE are involved in catalyzing the third step of these pathways, all three can contribute to the synthesis of phenylalanine: only tyrB and aspC contribute to biosynthesis of tyrosine. Phenolpyruvic acid can also be obtained from a reversivle reaction with ammonia, a reduced acceptor and a D-amino acid dehydrogenase, resulting in a water, an acceptor and a D-phenylalanine, which can be then transported into the periplasmic space by aromatic amino acid exporter. L-phenylalanine also interacts in two reversible reactions, one involved with oxygen through a catalase peroxidase resulting in a carbon dioxide and 2-phenylacetamide. The other reaction involved an interaction with oxygen through a phenylalanine aminotransferase resulting in a oxoglutaric acid and phenylpyruvic acid. L-phenylalanine can be imported into the cytoplasm through an aromatic amino acid:H+ symporter AroP. The compound can also be imported into the periplasmic space through a transporter: L-amino acid efflux transporter.